One subsystem of E. coli iJR904 (bioasp/meneco-pp), a genome-scale metabolic model of an organism or community that the file does not name: 4 reactions.
The model file names no subsystems; reactions are grouped by the subsystem or pathway that their identifiers have in BiGG, VMH, KEGG or MetaCyc, so a group may be only a fragment of its pathway.

reaction | equation | compartment | EC | gene rule | PMID
Glyoxalate carboligase | 2 Glyoxylate + H+ -> CO2 + 2-Hydroxy-3-oxopropanoate | cytosol | 4.1.1.47 | - | -
Glycerate kinase | ATP C10H12N5O13P3 + (R)-Glycerate -> ADP C10H12N5O10P2 + H+ + 3-Phospho-D-glycerate | cytosol | 2.7.1.31 | - | -
Glycolate dehydrogenase (NAD) | Glyoxylate + H+ + Nicotinamide adenine dinucleotide - reduced -> Nicotinamide adenine dinucleotide + Glycolate C2H3O3 | cytosol | 1.1.1.26, 1.1.1.29, 1.1.1.79 | - | -
Glycolate dehydrogenase (NADP) | Glyoxylate + H+ + Nicotinamide adenine dinucleotide phosphate - reduced -> Nicotinamide adenine dinucleotide phosphate + Glycolate C2H3O3 | cytosol | 1.1.1.79 | - | -

Subsystem: Glyoxylate Metabolism